Reactions with no subsystem in Komagataella phaffii GS115 (part 116 of 128)
Subsystem of modelPP_Inulinase (edkerk/pcSecYeastSpecies), a genome-scale metabolic model of Komagataella phaffii GS115. It holds 18092 reactions and 849 genes.

17108. r_PAS_chr1-4_0037_peptide_translation
   2738 H2O + 1369 ATP + 1369 GTP + 33 L-Tyrosyl-tRNA(Tyr) + 40 L-Alanyl-tRNA(Ala) + 24 L-Arginyl-tRNA(Arg) + 36 L-Asparaginyl-tRNA(Asn) + 6 L-Cysteinyl-tRNA(Cys) + 21 L-Glutaminyl-tRNA(Gln) + 47 Glycyl-tRNA(Gly) + 13 L-Histidyl-tRNA(His) + 44 L-Isoleucyl-tRNA(Ile) + 65 L-Leucyl-tRNA(Leu) + 61 L-Lysine-tRNA (Lys) + 11 L-Methionyl-tRNA (Met) + 35 L-Phenylalanyl-tRNA(Phe) + 37 L-Prolyl-tRNA(Pro) + 41 L-Seryl-tRNA(Ser) + 32 L-Threonyl-tRNA(Thr) + 4 L-Tryptophanyl-tRNA(Trp) + 31 L-Valyl-tRNA(Val) + 43 L-Aspartyl-tRNA(Asp) + 60 L-Glutamyl-tRNA(Glu) → 2738 H+ + 2738 Phosphate + 1369 ADP + 1369 GDP + 33 tRNA(Tyr) + 40 tRNA(Ala) + 24 tRNA(Arg) + 36 tRNA(Asn) + 6 tRNA(Cys) + 21 tRNA(Gln) + 47 tRNA(Gly) + 13 tRNA(His) + 44 tRNA(Ile) + 65 tRNA(Leu) + 61 tRNA(Lys) + 11 tRNA(Met) + 35 tRNA(Phe) + 37 tRNA(Pro) + 41 tRNA(Ser) + 32 tRNA(Thr) + 4 tRNA(Trp) + 31 tRNA(Val) + 43 tRNA(Asp) + 60 tRNA (Glu) + PAS_chr1-4_0037_peptide  (cytoplasm)

17109. r_PAS_chr1-4_0091_peptide_translation
   874 H2O + 437 ATP + 437 GTP + 7 L-Tyrosyl-tRNA(Tyr) + 7 L-Alanyl-tRNA(Ala) + 12 L-Arginyl-tRNA(Arg) + 7 L-Asparaginyl-tRNA(Asn) + 3 L-Cysteinyl-tRNA(Cys) + 8 L-Glutaminyl-tRNA(Gln) + 12 Glycyl-tRNA(Gly) + 4 L-Histidyl-tRNA(His) + 12 L-Isoleucyl-tRNA(Ile) + 26 L-Leucyl-tRNA(Leu) + 30 L-Lysine-tRNA (Lys) + 7 L-Methionyl-tRNA (Met) + 5 L-Phenylalanyl-tRNA(Phe) + 7 L-Prolyl-tRNA(Pro) + 13 L-Seryl-tRNA(Ser) + 8 L-Threonyl-tRNA(Thr) + 2 L-Tryptophanyl-tRNA(Trp) + 14 L-Valyl-tRNA(Val) + 18 L-Aspartyl-tRNA(Asp) + 16 L-Glutamyl-tRNA(Glu) → 874 H+ + 874 Phosphate + 437 ADP + 437 GDP + 7 tRNA(Tyr) + 7 tRNA(Ala) + 12 tRNA(Arg) + 7 tRNA(Asn) + 3 tRNA(Cys) + 8 tRNA(Gln) + 12 tRNA(Gly) + 4 tRNA(His) + 12 tRNA(Ile) + 26 tRNA(Leu) + 30 tRNA(Lys) + 7 tRNA(Met) + 5 tRNA(Phe) + 7 tRNA(Pro) + 13 tRNA(Ser) + 8 tRNA(Thr) + 2 tRNA(Trp) + 14 tRNA(Val) + 18 tRNA(Asp) + 16 tRNA (Glu) + PAS_chr1-4_0091_peptide  (cytoplasm)

17110. r_PAS_chr1-4_0113_peptide_translation
   1410 H2O + 705 ATP + 705 GTP + 9 L-Tyrosyl-tRNA(Tyr) + 39 L-Alanyl-tRNA(Ala) + 5 L-Arginyl-tRNA(Arg) + 19 L-Asparaginyl-tRNA(Asn) + L-Cysteinyl-tRNA(Cys) + 17 L-Glutaminyl-tRNA(Gln) + 36 Glycyl-tRNA(Gly) + 2 L-Histidyl-tRNA(His) + 12 L-Isoleucyl-tRNA(Ile) + 30 L-Leucyl-tRNA(Leu) + 29 L-Lysine-tRNA (Lys) + 13 L-Methionyl-tRNA (Met) + 7 L-Phenylalanyl-tRNA(Phe) + 13 L-Prolyl-tRNA(Pro) + 43 L-Seryl-tRNA(Ser) + 14 L-Threonyl-tRNA(Thr) + 15 L-Valyl-tRNA(Val) + 22 L-Aspartyl-tRNA(Asp) + 26 L-Glutamyl-tRNA(Glu) → 1410 H+ + 1410 Phosphate + 705 ADP + 705 GDP + 9 tRNA(Tyr) + 39 tRNA(Ala) + 5 tRNA(Arg) + 19 tRNA(Asn) + tRNA(Cys) + 17 tRNA(Gln) + 36 tRNA(Gly) + 2 tRNA(His) + 12 tRNA(Ile) + 30 tRNA(Leu) + 29 tRNA(Lys) + 13 tRNA(Met) + 7 tRNA(Phe) + 13 tRNA(Pro) + 43 tRNA(Ser) + 14 tRNA(Thr) + 15 tRNA(Val) + 22 tRNA(Asp) + 26 tRNA (Glu) + PAS_chr1-4_0113_peptide  (cytoplasm)

17111. r_PAS_chr1-4_0134_peptide_translation
   2274 H2O + 1137 ATP + 1137 GTP + 24 L-Tyrosyl-tRNA(Tyr) + 34 L-Alanyl-tRNA(Ala) + 32 L-Arginyl-tRNA(Arg) + 34 L-Asparaginyl-tRNA(Asn) + 2 L-Cysteinyl-tRNA(Cys) + 29 L-Glutaminyl-tRNA(Gln) + 19 Glycyl-tRNA(Gly) + 17 L-Histidyl-tRNA(His) + 40 L-Isoleucyl-tRNA(Ile) + 63 L-Leucyl-tRNA(Leu) + 46 L-Lysine-tRNA (Lys) + 7 L-Methionyl-tRNA (Met) + 18 L-Phenylalanyl-tRNA(Phe) + 16 L-Prolyl-tRNA(Pro) + 45 L-Seryl-tRNA(Ser) + 22 L-Threonyl-tRNA(Thr) + 4 L-Tryptophanyl-tRNA(Trp) + 36 L-Valyl-tRNA(Val) + 42 L-Aspartyl-tRNA(Asp) + 38 L-Glutamyl-tRNA(Glu) → 2274 H+ + 2274 Phosphate + 1137 ADP + 1137 GDP + 24 tRNA(Tyr) + 34 tRNA(Ala) + 32 tRNA(Arg) + 34 tRNA(Asn) + 2 tRNA(Cys) + 29 tRNA(Gln) + 19 tRNA(Gly) + 17 tRNA(His) + 40 tRNA(Ile) + 63 tRNA(Leu) + 46 tRNA(Lys) + 7 tRNA(Met) + 18 tRNA(Phe) + 16 tRNA(Pro) + 45 tRNA(Ser) + 22 tRNA(Thr) + 4 tRNA(Trp) + 36 tRNA(Val) + 42 tRNA(Asp) + 38 tRNA (Glu) + PAS_chr1-4_0134_peptide  (cytoplasm)

17112. r_PAS_chr1-4_0158_peptide_translation
   874 H2O + 437 ATP + 437 GTP + 3 L-Tyrosyl-tRNA(Tyr) + 15 L-Alanyl-tRNA(Ala) + 7 L-Arginyl-tRNA(Arg) + 7 L-Asparaginyl-tRNA(Asn) + 6 L-Glutaminyl-tRNA(Gln) + 9 Glycyl-tRNA(Gly) + 3 L-Histidyl-tRNA(His) + 6 L-Isoleucyl-tRNA(Ile) + 16 L-Leucyl-tRNA(Leu) + 27 L-Lysine-tRNA (Lys) + 2 L-Methionyl-tRNA (Met) + 13 L-Phenylalanyl-tRNA(Phe) + 8 L-Prolyl-tRNA(Pro) + 16 L-Seryl-tRNA(Ser) + 9 L-Threonyl-tRNA(Thr) + 2 L-Tryptophanyl-tRNA(Trp) + 10 L-Valyl-tRNA(Val) + 26 L-Aspartyl-tRNA(Asp) + 33 L-Glutamyl-tRNA(Glu) → 874 H+ + 874 Phosphate + 437 ADP + 437 GDP + 3 tRNA(Tyr) + 15 tRNA(Ala) + 7 tRNA(Arg) + 7 tRNA(Asn) + 6 tRNA(Gln) + 9 tRNA(Gly) + 3 tRNA(His) + 6 tRNA(Ile) + 16 tRNA(Leu) + 27 tRNA(Lys) + 2 tRNA(Met) + 13 tRNA(Phe) + 8 tRNA(Pro) + 16 tRNA(Ser) + 9 tRNA(Thr) + 2 tRNA(Trp) + 10 tRNA(Val) + 26 tRNA(Asp) + 33 tRNA (Glu) + PAS_chr1-4_0158_peptide  (cytoplasm)

17113. r_PAS_chr1-4_0210_peptide_translation
   2506 H2O + 1253 ATP + 1253 GTP + 28 L-Tyrosyl-tRNA(Tyr) + 32 L-Alanyl-tRNA(Ala) + 33 L-Arginyl-tRNA(Arg) + 37 L-Asparaginyl-tRNA(Asn) + 2 L-Cysteinyl-tRNA(Cys) + 19 L-Glutaminyl-tRNA(Gln) + 24 Glycyl-tRNA(Gly) + 9 L-Histidyl-tRNA(His) + 39 L-Isoleucyl-tRNA(Ile) + 87 L-Leucyl-tRNA(Leu) + 65 L-Lysine-tRNA (Lys) + 6 L-Methionyl-tRNA (Met) + 18 L-Phenylalanyl-tRNA(Phe) + 20 L-Prolyl-tRNA(Pro) + 55 L-Seryl-tRNA(Ser) + 33 L-Threonyl-tRNA(Thr) + L-Tryptophanyl-tRNA(Trp) + 29 L-Valyl-tRNA(Val) + 41 L-Aspartyl-tRNA(Asp) + 48 L-Glutamyl-tRNA(Glu) → 2506 H+ + 2506 Phosphate + 1253 ADP + 1253 GDP + 28 tRNA(Tyr) + 32 tRNA(Ala) + 33 tRNA(Arg) + 37 tRNA(Asn) + 2 tRNA(Cys) + 19 tRNA(Gln) + 24 tRNA(Gly) + 9 tRNA(His) + 39 tRNA(Ile) + 87 tRNA(Leu) + 65 tRNA(Lys) + 6 tRNA(Met) + 18 tRNA(Phe) + 20 tRNA(Pro) + 55 tRNA(Ser) + 33 tRNA(Thr) + tRNA(Trp) + 29 tRNA(Val) + 41 tRNA(Asp) + 48 tRNA (Glu) + PAS_chr1-4_0210_peptide  (cytoplasm)

17114. r_PAS_chr1-4_0231_peptide_translation
   5330 H2O + 2665 ATP + 2665 GTP + 28 L-Tyrosyl-tRNA(Tyr) + 119 L-Alanyl-tRNA(Ala) + 48 L-Arginyl-tRNA(Arg) + 95 L-Asparaginyl-tRNA(Asn) + 2 L-Cysteinyl-tRNA(Cys) + 75 L-Glutaminyl-tRNA(Gln) + 77 Glycyl-tRNA(Gly) + 20 L-Histidyl-tRNA(His) + 62 L-Isoleucyl-tRNA(Ile) + 114 L-Leucyl-tRNA(Leu) + 61 L-Lysine-tRNA (Lys) + 7 L-Methionyl-tRNA (Met) + 50 L-Phenylalanyl-tRNA(Phe) + 107 L-Prolyl-tRNA(Pro) + 176 L-Seryl-tRNA(Ser) + 89 L-Threonyl-tRNA(Thr) + 20 L-Tryptophanyl-tRNA(Trp) + 68 L-Valyl-tRNA(Val) + 58 L-Aspartyl-tRNA(Asp) + 56 L-Glutamyl-tRNA(Glu) → 5330 H+ + 5330 Phosphate + 2665 ADP + 2665 GDP + 28 tRNA(Tyr) + 119 tRNA(Ala) + 48 tRNA(Arg) + 95 tRNA(Asn) + 2 tRNA(Cys) + 75 tRNA(Gln) + 77 tRNA(Gly) + 20 tRNA(His) + 62 tRNA(Ile) + 114 tRNA(Leu) + 61 tRNA(Lys) + 7 tRNA(Met) + 50 tRNA(Phe) + 107 tRNA(Pro) + 176 tRNA(Ser) + 89 tRNA(Thr) + 20 tRNA(Trp) + 68 tRNA(Val) + 58 tRNA(Asp) + 56 tRNA (Glu) + PAS_chr1-4_0231_peptide  (cytoplasm)

17115. r_PAS_chr1-4_0317_peptide_translation
   766 H2O + 383 ATP + 383 GTP + 6 L-Tyrosyl-tRNA(Tyr) + 10 L-Alanyl-tRNA(Ala) + 6 L-Arginyl-tRNA(Arg) + 11 L-Asparaginyl-tRNA(Asn) + L-Cysteinyl-tRNA(Cys) + 9 L-Glutaminyl-tRNA(Gln) + 9 Glycyl-tRNA(Gly) + 2 L-Histidyl-tRNA(His) + 13 L-Isoleucyl-tRNA(Ile) + 17 L-Leucyl-tRNA(Leu) + 13 L-Lysine-tRNA (Lys) + 3 L-Methionyl-tRNA (Met) + 10 L-Phenylalanyl-tRNA(Phe) + 6 L-Prolyl-tRNA(Pro) + 14 L-Seryl-tRNA(Ser) + 10 L-Threonyl-tRNA(Thr) + 22 L-Valyl-tRNA(Val) + 15 L-Aspartyl-tRNA(Asp) + 14 L-Glutamyl-tRNA(Glu) → 766 H+ + 766 Phosphate + 383 ADP + 383 GDP + 6 tRNA(Tyr) + 10 tRNA(Ala) + 6 tRNA(Arg) + 11 tRNA(Asn) + tRNA(Cys) + 9 tRNA(Gln) + 9 tRNA(Gly) + 2 tRNA(His) + 13 tRNA(Ile) + 17 tRNA(Leu) + 13 tRNA(Lys) + 3 tRNA(Met) + 10 tRNA(Phe) + 6 tRNA(Pro) + 14 tRNA(Ser) + 10 tRNA(Thr) + 22 tRNA(Val) + 15 tRNA(Asp) + 14 tRNA (Glu) + PAS_chr1-4_0317_peptide  (cytoplasm)

17116. r_PAS_chr1-4_0334_peptide_translation
   3066 H2O + 1533 ATP + 1533 GTP + 27 L-Tyrosyl-tRNA(Tyr) + 21 L-Alanyl-tRNA(Ala) + 25 L-Arginyl-tRNA(Arg) + 60 L-Asparaginyl-tRNA(Asn) + 4 L-Cysteinyl-tRNA(Cys) + 34 L-Glutaminyl-tRNA(Gln) + 30 Glycyl-tRNA(Gly) + 12 L-Histidyl-tRNA(His) + 64 L-Isoleucyl-tRNA(Ile) + 108 L-Leucyl-tRNA(Leu) + 46 L-Lysine-tRNA (Lys) + 12 L-Methionyl-tRNA (Met) + 33 L-Phenylalanyl-tRNA(Phe) + 17 L-Prolyl-tRNA(Pro) + 80 L-Seryl-tRNA(Ser) + 49 L-Threonyl-tRNA(Thr) + 3 L-Tryptophanyl-tRNA(Trp) + 47 L-Valyl-tRNA(Val) + 42 L-Aspartyl-tRNA(Asp) + 52 L-Glutamyl-tRNA(Glu) → 3066 H+ + 3066 Phosphate + 1533 ADP + 1533 GDP + 27 tRNA(Tyr) + 21 tRNA(Ala) + 25 tRNA(Arg) + 60 tRNA(Asn) + 4 tRNA(Cys) + 34 tRNA(Gln) + 30 tRNA(Gly) + 12 tRNA(His) + 64 tRNA(Ile) + 108 tRNA(Leu) + 46 tRNA(Lys) + 12 tRNA(Met) + 33 tRNA(Phe) + 17 tRNA(Pro) + 80 tRNA(Ser) + 49 tRNA(Thr) + 3 tRNA(Trp) + 47 tRNA(Val) + 42 tRNA(Asp) + 52 tRNA (Glu) + PAS_chr1-4_0334_peptide  (cytoplasm)

17117. r_PAS_chr1-4_0432_peptide_translation
   6134 H2O + 3067 ATP + 3067 GTP + 34 L-Tyrosyl-tRNA(Tyr) + 81 L-Alanyl-tRNA(Ala) + 49 L-Arginyl-tRNA(Arg) + 74 L-Asparaginyl-tRNA(Asn) + 23 L-Cysteinyl-tRNA(Cys) + 68 L-Glutaminyl-tRNA(Gln) + 65 Glycyl-tRNA(Gly) + 36 L-Histidyl-tRNA(His) + 117 L-Isoleucyl-tRNA(Ile) + 189 L-Leucyl-tRNA(Leu) + 100 L-Lysine-tRNA (Lys) + 29 L-Methionyl-tRNA (Met) + 69 L-Phenylalanyl-tRNA(Phe) + 54 L-Prolyl-tRNA(Pro) + 149 L-Seryl-tRNA(Ser) + 97 L-Threonyl-tRNA(Thr) + 10 L-Tryptophanyl-tRNA(Trp) + 90 L-Valyl-tRNA(Val) + 99 L-Aspartyl-tRNA(Asp) + 100 L-Glutamyl-tRNA(Glu) → 6134 H+ + 6134 Phosphate + 3067 ADP + 3067 GDP + 34 tRNA(Tyr) + 81 tRNA(Ala) + 49 tRNA(Arg) + 74 tRNA(Asn) + 23 tRNA(Cys) + 68 tRNA(Gln) + 65 tRNA(Gly) + 36 tRNA(His) + 117 tRNA(Ile) + 189 tRNA(Leu) + 100 tRNA(Lys) + 29 tRNA(Met) + 69 tRNA(Phe) + 54 tRNA(Pro) + 149 tRNA(Ser) + 97 tRNA(Thr) + 10 tRNA(Trp) + 90 tRNA(Val) + 99 tRNA(Asp) + 100 tRNA (Glu) + PAS_chr1-4_0432_peptide  (cytoplasm)

17118. r_PAS_chr1-4_0452_peptide_translation
   3166 H2O + 1583 ATP + 1583 GTP + 23 L-Tyrosyl-tRNA(Tyr) + 40 L-Alanyl-tRNA(Ala) + 32 L-Arginyl-tRNA(Arg) + 31 L-Asparaginyl-tRNA(Asn) + 9 L-Cysteinyl-tRNA(Cys) + 45 L-Glutaminyl-tRNA(Gln) + 24 Glycyl-tRNA(Gly) + 13 L-Histidyl-tRNA(His) + 67 L-Isoleucyl-tRNA(Ile) + 86 L-Leucyl-tRNA(Leu) + 60 L-Lysine-tRNA (Lys) + 11 L-Methionyl-tRNA (Met) + 49 L-Phenylalanyl-tRNA(Phe) + 15 L-Prolyl-tRNA(Pro) + 58 L-Seryl-tRNA(Ser) + 36 L-Threonyl-tRNA(Thr) + 7 L-Tryptophanyl-tRNA(Trp) + 44 L-Valyl-tRNA(Val) + 58 L-Aspartyl-tRNA(Asp) + 83 L-Glutamyl-tRNA(Glu) → 3166 H+ + 3166 Phosphate + 1583 ADP + 1583 GDP + 23 tRNA(Tyr) + 40 tRNA(Ala) + 32 tRNA(Arg) + 31 tRNA(Asn) + 9 tRNA(Cys) + 45 tRNA(Gln) + 24 tRNA(Gly) + 13 tRNA(His) + 67 tRNA(Ile) + 86 tRNA(Leu) + 60 tRNA(Lys) + 11 tRNA(Met) + 49 tRNA(Phe) + 15 tRNA(Pro) + 58 tRNA(Ser) + 36 tRNA(Thr) + 7 tRNA(Trp) + 44 tRNA(Val) + 58 tRNA(Asp) + 83 tRNA (Glu) + PAS_chr1-4_0452_peptide  (cytoplasm)

17119. r_PAS_chr1-4_0546_peptide_translation
   6630 H2O + 3315 ATP + 3315 GTP + 69 L-Tyrosyl-tRNA(Tyr) + 124 L-Alanyl-tRNA(Ala) + 56 L-Arginyl-tRNA(Arg) + 101 L-Asparaginyl-tRNA(Asn) + 18 L-Cysteinyl-tRNA(Cys) + 81 L-Glutaminyl-tRNA(Gln) + 75 Glycyl-tRNA(Gly) + 28 L-Histidyl-tRNA(His) + 123 L-Isoleucyl-tRNA(Ile) + 192 L-Leucyl-tRNA(Leu) + 109 L-Lysine-tRNA (Lys) + 17 L-Methionyl-tRNA (Met) + 72 L-Phenylalanyl-tRNA(Phe) + 62 L-Prolyl-tRNA(Pro) + 101 L-Seryl-tRNA(Ser) + 75 L-Threonyl-tRNA(Thr) + 15 L-Tryptophanyl-tRNA(Trp) + 110 L-Valyl-tRNA(Val) + 102 L-Aspartyl-tRNA(Asp) + 127 L-Glutamyl-tRNA(Glu) → 6630 H+ + 6630 Phosphate + 3315 ADP + 3315 GDP + 69 tRNA(Tyr) + 124 tRNA(Ala) + 56 tRNA(Arg) + 101 tRNA(Asn) + 18 tRNA(Cys) + 81 tRNA(Gln) + 75 tRNA(Gly) + 28 tRNA(His) + 123 tRNA(Ile) + 192 tRNA(Leu) + 109 tRNA(Lys) + 17 tRNA(Met) + 72 tRNA(Phe) + 62 tRNA(Pro) + 101 tRNA(Ser) + 75 tRNA(Thr) + 15 tRNA(Trp) + 110 tRNA(Val) + 102 tRNA(Asp) + 127 tRNA (Glu) + PAS_chr1-4_0546_peptide  (cytoplasm)

17120. r_PAS_chr1-4_0550_peptide_translation
   1990 H2O + 995 ATP + 995 GTP + 10 L-Tyrosyl-tRNA(Tyr) + 19 L-Alanyl-tRNA(Ala) + 27 L-Arginyl-tRNA(Arg) + 36 L-Asparaginyl-tRNA(Asn) + 2 L-Cysteinyl-tRNA(Cys) + 24 L-Glutaminyl-tRNA(Gln) + 20 Glycyl-tRNA(Gly) + 18 L-Histidyl-tRNA(His) + 30 L-Isoleucyl-tRNA(Ile) + 42 L-Leucyl-tRNA(Leu) + 42 L-Lysine-tRNA (Lys) + 9 L-Methionyl-tRNA (Met) + 16 L-Phenylalanyl-tRNA(Phe) + 30 L-Prolyl-tRNA(Pro) + 36 L-Seryl-tRNA(Ser) + 35 L-Threonyl-tRNA(Thr) + 4 L-Tryptophanyl-tRNA(Trp) + 23 L-Valyl-tRNA(Val) + 42 L-Aspartyl-tRNA(Asp) + 32 L-Glutamyl-tRNA(Glu) → 1990 H+ + 1990 Phosphate + 995 ADP + 995 GDP + 10 tRNA(Tyr) + 19 tRNA(Ala) + 27 tRNA(Arg) + 36 tRNA(Asn) + 2 tRNA(Cys) + 24 tRNA(Gln) + 20 tRNA(Gly) + 18 tRNA(His) + 30 tRNA(Ile) + 42 tRNA(Leu) + 42 tRNA(Lys) + 9 tRNA(Met) + 16 tRNA(Phe) + 30 tRNA(Pro) + 36 tRNA(Ser) + 35 tRNA(Thr) + 4 tRNA(Trp) + 23 tRNA(Val) + 42 tRNA(Asp) + 32 tRNA (Glu) + PAS_chr1-4_0550_peptide  (cytoplasm)

17121. r_PAS_chr1-4_0629_peptide_translation
   1922 H2O + 961 ATP + 961 GTP + 19 L-Tyrosyl-tRNA(Tyr) + 33 L-Alanyl-tRNA(Ala) + 11 L-Arginyl-tRNA(Arg) + 25 L-Asparaginyl-tRNA(Asn) + 3 L-Cysteinyl-tRNA(Cys) + 14 L-Glutaminyl-tRNA(Gln) + 35 Glycyl-tRNA(Gly) + L-Histidyl-tRNA(His) + 35 L-Isoleucyl-tRNA(Ile) + 70 L-Leucyl-tRNA(Leu) + 19 L-Lysine-tRNA (Lys) + 3 L-Methionyl-tRNA (Met) + 41 L-Phenylalanyl-tRNA(Phe) + 21 L-Prolyl-tRNA(Pro) + 45 L-Seryl-tRNA(Ser) + 25 L-Threonyl-tRNA(Thr) + 7 L-Tryptophanyl-tRNA(Trp) + 44 L-Valyl-tRNA(Val) + 13 L-Aspartyl-tRNA(Asp) + 16 L-Glutamyl-tRNA(Glu) → 1922 H+ + 1922 Phosphate + 961 ADP + 961 GDP + 19 tRNA(Tyr) + 33 tRNA(Ala) + 11 tRNA(Arg) + 25 tRNA(Asn) + 3 tRNA(Cys) + 14 tRNA(Gln) + 35 tRNA(Gly) + tRNA(His) + 35 tRNA(Ile) + 70 tRNA(Leu) + 19 tRNA(Lys) + 3 tRNA(Met) + 41 tRNA(Phe) + 21 tRNA(Pro) + 45 tRNA(Ser) + 25 tRNA(Thr) + 7 tRNA(Trp) + 44 tRNA(Val) + 13 tRNA(Asp) + 16 tRNA (Glu) + PAS_chr1-4_0629_peptide  (cytoplasm)

17122. r_PAS_chr2-1_0039_peptide_translation
   3670 H2O + 1835 ATP + 1835 GTP + 31 L-Tyrosyl-tRNA(Tyr) + 28 L-Alanyl-tRNA(Ala) + 26 L-Arginyl-tRNA(Arg) + 79 L-Asparaginyl-tRNA(Asn) + 9 L-Cysteinyl-tRNA(Cys) + 41 L-Glutaminyl-tRNA(Gln) + 27 Glycyl-tRNA(Gly) + 15 L-Histidyl-tRNA(His) + 70 L-Isoleucyl-tRNA(Ile) + 116 L-Leucyl-tRNA(Leu) + 74 L-Lysine-tRNA (Lys) + 21 L-Methionyl-tRNA (Met) + 58 L-Phenylalanyl-tRNA(Phe) + 14 L-Prolyl-tRNA(Pro) + 86 L-Seryl-tRNA(Ser) + 41 L-Threonyl-tRNA(Thr) + 6 L-Tryptophanyl-tRNA(Trp) + 49 L-Valyl-tRNA(Val) + 57 L-Aspartyl-tRNA(Asp) + 69 L-Glutamyl-tRNA(Glu) → 3670 H+ + 3670 Phosphate + 1835 ADP + 1835 GDP + 31 tRNA(Tyr) + 28 tRNA(Ala) + 26 tRNA(Arg) + 79 tRNA(Asn) + 9 tRNA(Cys) + 41 tRNA(Gln) + 27 tRNA(Gly) + 15 tRNA(His) + 70 tRNA(Ile) + 116 tRNA(Leu) + 74 tRNA(Lys) + 21 tRNA(Met) + 58 tRNA(Phe) + 14 tRNA(Pro) + 86 tRNA(Ser) + 41 tRNA(Thr) + 6 tRNA(Trp) + 49 tRNA(Val) + 57 tRNA(Asp) + 69 tRNA (Glu) + PAS_chr2-1_0039_peptide  (cytoplasm)

17123. r_PAS_chr2-1_0076_peptide_translation
   762 H2O + 381 ATP + 381 GTP + 4 L-Tyrosyl-tRNA(Tyr) + 10 L-Alanyl-tRNA(Ala) + 6 L-Arginyl-tRNA(Arg) + 7 L-Asparaginyl-tRNA(Asn) + 9 L-Glutaminyl-tRNA(Gln) + 6 Glycyl-tRNA(Gly) + L-Histidyl-tRNA(His) + 10 L-Isoleucyl-tRNA(Ile) + 19 L-Leucyl-tRNA(Leu) + 21 L-Lysine-tRNA (Lys) + 4 L-Methionyl-tRNA (Met) + 3 L-Phenylalanyl-tRNA(Phe) + 11 L-Prolyl-tRNA(Pro) + 26 L-Seryl-tRNA(Ser) + 7 L-Threonyl-tRNA(Thr) + 2 L-Tryptophanyl-tRNA(Trp) + 20 L-Valyl-tRNA(Val) + 13 L-Aspartyl-tRNA(Asp) + 11 L-Glutamyl-tRNA(Glu) → 762 H+ + 762 Phosphate + 381 ADP + 381 GDP + 4 tRNA(Tyr) + 10 tRNA(Ala) + 6 tRNA(Arg) + 7 tRNA(Asn) + 9 tRNA(Gln) + 6 tRNA(Gly) + tRNA(His) + 10 tRNA(Ile) + 19 tRNA(Leu) + 21 tRNA(Lys) + 4 tRNA(Met) + 3 tRNA(Phe) + 11 tRNA(Pro) + 26 tRNA(Ser) + 7 tRNA(Thr) + 2 tRNA(Trp) + 20 tRNA(Val) + 13 tRNA(Asp) + 11 tRNA (Glu) + PAS_chr2-1_0076_peptide  (cytoplasm)

17124. r_PAS_chr2-1_0282_peptide_translation
   1790 H2O + 895 ATP + 895 GTP + 12 L-Tyrosyl-tRNA(Tyr) + 50 L-Alanyl-tRNA(Ala) + 26 L-Arginyl-tRNA(Arg) + 17 L-Asparaginyl-tRNA(Asn) + 16 L-Glutaminyl-tRNA(Gln) + 20 Glycyl-tRNA(Gly) + 8 L-Histidyl-tRNA(His) + 18 L-Isoleucyl-tRNA(Ile) + 24 L-Leucyl-tRNA(Leu) + 57 L-Lysine-tRNA (Lys) + 5 L-Methionyl-tRNA (Met) + 23 L-Phenylalanyl-tRNA(Phe) + 18 L-Prolyl-tRNA(Pro) + 26 L-Seryl-tRNA(Ser) + 17 L-Threonyl-tRNA(Thr) + 5 L-Tryptophanyl-tRNA(Trp) + 22 L-Valyl-tRNA(Val) + 34 L-Aspartyl-tRNA(Asp) + 49 L-Glutamyl-tRNA(Glu) → 1790 H+ + 1790 Phosphate + 895 ADP + 895 GDP + 12 tRNA(Tyr) + 50 tRNA(Ala) + 26 tRNA(Arg) + 17 tRNA(Asn) + 16 tRNA(Gln) + 20 tRNA(Gly) + 8 tRNA(His) + 18 tRNA(Ile) + 24 tRNA(Leu) + 57 tRNA(Lys) + 5 tRNA(Met) + 23 tRNA(Phe) + 18 tRNA(Pro) + 26 tRNA(Ser) + 17 tRNA(Thr) + 5 tRNA(Trp) + 22 tRNA(Val) + 34 tRNA(Asp) + 49 tRNA (Glu) + PAS_chr2-1_0282_peptide  (cytoplasm)

17125. r_PAS_chr2-1_0287_peptide_translation
   1254 H2O + 627 ATP + 627 GTP + 19 L-Tyrosyl-tRNA(Tyr) + 14 L-Alanyl-tRNA(Ala) + 14 L-Arginyl-tRNA(Arg) + 13 L-Asparaginyl-tRNA(Asn) + 13 L-Glutaminyl-tRNA(Gln) + 22 Glycyl-tRNA(Gly) + 4 L-Histidyl-tRNA(His) + 24 L-Isoleucyl-tRNA(Ile) + 37 L-Leucyl-tRNA(Leu) + 17 L-Lysine-tRNA (Lys) + 9 L-Methionyl-tRNA (Met) + 28 L-Phenylalanyl-tRNA(Phe) + 11 L-Prolyl-tRNA(Pro) + 24 L-Seryl-tRNA(Ser) + 15 L-Threonyl-tRNA(Thr) + 5 L-Tryptophanyl-tRNA(Trp) + 25 L-Valyl-tRNA(Val) + 9 L-Aspartyl-tRNA(Asp) + 10 L-Glutamyl-tRNA(Glu) → 1254 H+ + 1254 Phosphate + 627 ADP + 627 GDP + 19 tRNA(Tyr) + 14 tRNA(Ala) + 14 tRNA(Arg) + 13 tRNA(Asn) + 13 tRNA(Gln) + 22 tRNA(Gly) + 4 tRNA(His) + 24 tRNA(Ile) + 37 tRNA(Leu) + 17 tRNA(Lys) + 9 tRNA(Met) + 28 tRNA(Phe) + 11 tRNA(Pro) + 24 tRNA(Ser) + 15 tRNA(Thr) + 5 tRNA(Trp) + 25 tRNA(Val) + 9 tRNA(Asp) + 10 tRNA (Glu) + PAS_chr2-1_0287_peptide  (cytoplasm)

17126. r_PAS_chr2-1_0297_peptide_translation
   3230 H2O + 1615 ATP + 1615 GTP + 28 L-Tyrosyl-tRNA(Tyr) + 20 L-Alanyl-tRNA(Ala) + 33 L-Arginyl-tRNA(Arg) + 53 L-Asparaginyl-tRNA(Asn) + 10 L-Cysteinyl-tRNA(Cys) + 33 L-Glutaminyl-tRNA(Gln) + 19 Glycyl-tRNA(Gly) + 14 L-Histidyl-tRNA(His) + 86 L-Isoleucyl-tRNA(Ile) + 91 L-Leucyl-tRNA(Leu) + 67 L-Lysine-tRNA (Lys) + 18 L-Methionyl-tRNA (Met) + 42 L-Phenylalanyl-tRNA(Phe) + 22 L-Prolyl-tRNA(Pro) + 75 L-Seryl-tRNA(Ser) + 40 L-Threonyl-tRNA(Thr) + 5 L-Tryptophanyl-tRNA(Trp) + 35 L-Valyl-tRNA(Val) + 51 L-Aspartyl-tRNA(Asp) + 65 L-Glutamyl-tRNA(Glu) → 3230 H+ + 3230 Phosphate + 1615 ADP + 1615 GDP + 28 tRNA(Tyr) + 20 tRNA(Ala) + 33 tRNA(Arg) + 53 tRNA(Asn) + 10 tRNA(Cys) + 33 tRNA(Gln) + 19 tRNA(Gly) + 14 tRNA(His) + 86 tRNA(Ile) + 91 tRNA(Leu) + 67 tRNA(Lys) + 18 tRNA(Met) + 42 tRNA(Phe) + 22 tRNA(Pro) + 75 tRNA(Ser) + 40 tRNA(Thr) + 5 tRNA(Trp) + 35 tRNA(Val) + 51 tRNA(Asp) + 65 tRNA (Glu) + PAS_chr2-1_0297_peptide  (cytoplasm)

17127. r_PAS_chr2-1_0379_peptide_translation
   2238 H2O + 1119 ATP + 1119 GTP + 12 L-Tyrosyl-tRNA(Tyr) + 29 L-Alanyl-tRNA(Ala) + 17 L-Arginyl-tRNA(Arg) + 28 L-Asparaginyl-tRNA(Asn) + 4 L-Cysteinyl-tRNA(Cys) + 22 L-Glutaminyl-tRNA(Gln) + 41 Glycyl-tRNA(Gly) + 7 L-Histidyl-tRNA(His) + 28 L-Isoleucyl-tRNA(Ile) + 56 L-Leucyl-tRNA(Leu) + 52 L-Lysine-tRNA (Lys) + 8 L-Methionyl-tRNA (Met) + 26 L-Phenylalanyl-tRNA(Phe) + 16 L-Prolyl-tRNA(Pro) + 50 L-Seryl-tRNA(Ser) + 42 L-Threonyl-tRNA(Thr) + 4 L-Tryptophanyl-tRNA(Trp) + 43 L-Valyl-tRNA(Val) + 39 L-Aspartyl-tRNA(Asp) + 35 L-Glutamyl-tRNA(Glu) → 2238 H+ + 2238 Phosphate + 1119 ADP + 1119 GDP + 12 tRNA(Tyr) + 29 tRNA(Ala) + 17 tRNA(Arg) + 28 tRNA(Asn) + 4 tRNA(Cys) + 22 tRNA(Gln) + 41 tRNA(Gly) + 7 tRNA(His) + 28 tRNA(Ile) + 56 tRNA(Leu) + 52 tRNA(Lys) + 8 tRNA(Met) + 26 tRNA(Phe) + 16 tRNA(Pro) + 50 tRNA(Ser) + 42 tRNA(Thr) + 4 tRNA(Trp) + 43 tRNA(Val) + 39 tRNA(Asp) + 35 tRNA (Glu) + PAS_chr2-1_0379_peptide  (cytoplasm)

17128. r_PAS_chr2-1_0417_peptide_translation
   2430 H2O + 1215 ATP + 1215 GTP + 27 L-Tyrosyl-tRNA(Tyr) + 22 L-Alanyl-tRNA(Ala) + 26 L-Arginyl-tRNA(Arg) + 38 L-Asparaginyl-tRNA(Asn) + 9 L-Cysteinyl-tRNA(Cys) + 15 L-Glutaminyl-tRNA(Gln) + 26 Glycyl-tRNA(Gly) + 11 L-Histidyl-tRNA(His) + 33 L-Isoleucyl-tRNA(Ile) + 64 L-Leucyl-tRNA(Leu) + 35 L-Lysine-tRNA (Lys) + 12 L-Methionyl-tRNA (Met) + 30 L-Phenylalanyl-tRNA(Phe) + 38 L-Prolyl-tRNA(Pro) + 50 L-Seryl-tRNA(Ser) + 44 L-Threonyl-tRNA(Thr) + 11 L-Tryptophanyl-tRNA(Trp) + 42 L-Valyl-tRNA(Val) + 35 L-Aspartyl-tRNA(Asp) + 39 L-Glutamyl-tRNA(Glu) → 2430 H+ + 2430 Phosphate + 1215 ADP + 1215 GDP + 27 tRNA(Tyr) + 22 tRNA(Ala) + 26 tRNA(Arg) + 38 tRNA(Asn) + 9 tRNA(Cys) + 15 tRNA(Gln) + 26 tRNA(Gly) + 11 tRNA(His) + 33 tRNA(Ile) + 64 tRNA(Leu) + 35 tRNA(Lys) + 12 tRNA(Met) + 30 tRNA(Phe) + 38 tRNA(Pro) + 50 tRNA(Ser) + 44 tRNA(Thr) + 11 tRNA(Trp) + 42 tRNA(Val) + 35 tRNA(Asp) + 39 tRNA (Glu) + PAS_chr2-1_0417_peptide  (cytoplasm)

17129. r_PAS_chr2-1_0433_peptide_translation
   774 H2O + 387 ATP + 387 GTP + 7 L-Tyrosyl-tRNA(Tyr) + 14 L-Alanyl-tRNA(Ala) + 13 L-Arginyl-tRNA(Arg) + 5 L-Asparaginyl-tRNA(Asn) + L-Cysteinyl-tRNA(Cys) + 13 L-Glutaminyl-tRNA(Gln) + 5 Glycyl-tRNA(Gly) + 20 L-Isoleucyl-tRNA(Ile) + 22 L-Leucyl-tRNA(Leu) + 16 L-Lysine-tRNA (Lys) + 5 L-Methionyl-tRNA (Met) + 9 L-Phenylalanyl-tRNA(Phe) + 11 L-Prolyl-tRNA(Pro) + 5 L-Seryl-tRNA(Ser) + 6 L-Threonyl-tRNA(Thr) + 2 L-Tryptophanyl-tRNA(Trp) + 9 L-Valyl-tRNA(Val) + 8 L-Aspartyl-tRNA(Asp) + 22 L-Glutamyl-tRNA(Glu) → 774 H+ + 774 Phosphate + 387 ADP + 387 GDP + 7 tRNA(Tyr) + 14 tRNA(Ala) + 13 tRNA(Arg) + 5 tRNA(Asn) + tRNA(Cys) + 13 tRNA(Gln) + 5 tRNA(Gly) + 20 tRNA(Ile) + 22 tRNA(Leu) + 16 tRNA(Lys) + 5 tRNA(Met) + 9 tRNA(Phe) + 11 tRNA(Pro) + 5 tRNA(Ser) + 6 tRNA(Thr) + 2 tRNA(Trp) + 9 tRNA(Val) + 8 tRNA(Asp) + 22 tRNA (Glu) + PAS_chr2-1_0433_peptide  (cytoplasm)

17130. r_PAS_chr2-1_0448_peptide_translation
   786 H2O + 393 ATP + 393 GTP + 8 L-Tyrosyl-tRNA(Tyr) + 13 L-Alanyl-tRNA(Ala) + 7 L-Arginyl-tRNA(Arg) + 11 L-Asparaginyl-tRNA(Asn) + 4 L-Glutaminyl-tRNA(Gln) + 10 Glycyl-tRNA(Gly) + 2 L-Histidyl-tRNA(His) + 9 L-Isoleucyl-tRNA(Ile) + 22 L-Leucyl-tRNA(Leu) + 19 L-Lysine-tRNA (Lys) + 9 L-Methionyl-tRNA (Met) + 10 L-Phenylalanyl-tRNA(Phe) + 9 L-Prolyl-tRNA(Pro) + 14 L-Seryl-tRNA(Ser) + 9 L-Threonyl-tRNA(Thr) + 10 L-Valyl-tRNA(Val) + 16 L-Aspartyl-tRNA(Asp) + 14 L-Glutamyl-tRNA(Glu) → 786 H+ + 786 Phosphate + 393 ADP + 393 GDP + 8 tRNA(Tyr) + 13 tRNA(Ala) + 7 tRNA(Arg) + 11 tRNA(Asn) + 4 tRNA(Gln) + 10 tRNA(Gly) + 2 tRNA(His) + 9 tRNA(Ile) + 22 tRNA(Leu) + 19 tRNA(Lys) + 9 tRNA(Met) + 10 tRNA(Phe) + 9 tRNA(Pro) + 14 tRNA(Ser) + 9 tRNA(Thr) + 10 tRNA(Val) + 16 tRNA(Asp) + 14 tRNA (Glu) + PAS_chr2-1_0448_peptide  (cytoplasm)

17131. r_PAS_chr2-1_0537_peptide_translation
   3246 H2O + 1623 ATP + 1623 GTP + 22 L-Tyrosyl-tRNA(Tyr) + 57 L-Alanyl-tRNA(Ala) + 25 L-Arginyl-tRNA(Arg) + 50 L-Asparaginyl-tRNA(Asn) + 7 L-Cysteinyl-tRNA(Cys) + 35 L-Glutaminyl-tRNA(Gln) + 40 Glycyl-tRNA(Gly) + 12 L-Histidyl-tRNA(His) + 55 L-Isoleucyl-tRNA(Ile) + 109 L-Leucyl-tRNA(Leu) + 59 L-Lysine-tRNA (Lys) + 14 L-Methionyl-tRNA (Met) + 27 L-Phenylalanyl-tRNA(Phe) + 32 L-Prolyl-tRNA(Pro) + 69 L-Seryl-tRNA(Ser) + 58 L-Threonyl-tRNA(Thr) + 2 L-Tryptophanyl-tRNA(Trp) + 51 L-Valyl-tRNA(Val) + 45 L-Aspartyl-tRNA(Asp) + 42 L-Glutamyl-tRNA(Glu) → 3246 H+ + 3246 Phosphate + 1623 ADP + 1623 GDP + 22 tRNA(Tyr) + 57 tRNA(Ala) + 25 tRNA(Arg) + 50 tRNA(Asn) + 7 tRNA(Cys) + 35 tRNA(Gln) + 40 tRNA(Gly) + 12 tRNA(His) + 55 tRNA(Ile) + 109 tRNA(Leu) + 59 tRNA(Lys) + 14 tRNA(Met) + 27 tRNA(Phe) + 32 tRNA(Pro) + 69 tRNA(Ser) + 58 tRNA(Thr) + 2 tRNA(Trp) + 51 tRNA(Val) + 45 tRNA(Asp) + 42 tRNA (Glu) + PAS_chr2-1_0537_peptide  (cytoplasm)

17132. r_PAS_chr2-1_0546_peptide_translation
   894 H2O + 447 ATP + 447 GTP + 9 L-Tyrosyl-tRNA(Tyr) + 13 L-Alanyl-tRNA(Ala) + 11 L-Arginyl-tRNA(Arg) + 8 L-Asparaginyl-tRNA(Asn) + 2 L-Cysteinyl-tRNA(Cys) + 13 L-Glutaminyl-tRNA(Gln) + 10 Glycyl-tRNA(Gly) + 7 L-Histidyl-tRNA(His) + 17 L-Isoleucyl-tRNA(Ile) + 28 L-Leucyl-tRNA(Leu) + 3 L-Lysine-tRNA (Lys) + 11 L-Methionyl-tRNA (Met) + 19 L-Phenylalanyl-tRNA(Phe) + 9 L-Prolyl-tRNA(Pro) + 19 L-Seryl-tRNA(Ser) + 7 L-Threonyl-tRNA(Thr) + 7 L-Tryptophanyl-tRNA(Trp) + 16 L-Valyl-tRNA(Val) + 5 L-Aspartyl-tRNA(Asp) + 9 L-Glutamyl-tRNA(Glu) → 894 H+ + 894 Phosphate + 447 ADP + 447 GDP + 9 tRNA(Tyr) + 13 tRNA(Ala) + 11 tRNA(Arg) + 8 tRNA(Asn) + 2 tRNA(Cys) + 13 tRNA(Gln) + 10 tRNA(Gly) + 7 tRNA(His) + 17 tRNA(Ile) + 28 tRNA(Leu) + 3 tRNA(Lys) + 11 tRNA(Met) + 19 tRNA(Phe) + 9 tRNA(Pro) + 19 tRNA(Ser) + 7 tRNA(Thr) + 7 tRNA(Trp) + 16 tRNA(Val) + 5 tRNA(Asp) + 9 tRNA (Glu) + PAS_chr2-1_0546_peptide  (cytoplasm)

17133. r_PAS_chr2-1_0564_peptide_translation
   938 H2O + 469 ATP + 469 GTP + 7 L-Tyrosyl-tRNA(Tyr) + 11 L-Alanyl-tRNA(Ala) + 13 L-Arginyl-tRNA(Arg) + 13 L-Asparaginyl-tRNA(Asn) + 3 L-Cysteinyl-tRNA(Cys) + 10 L-Glutaminyl-tRNA(Gln) + 7 Glycyl-tRNA(Gly) + 8 L-Histidyl-tRNA(His) + 7 L-Isoleucyl-tRNA(Ile) + 27 L-Leucyl-tRNA(Leu) + 20 L-Lysine-tRNA (Lys) + 4 L-Methionyl-tRNA (Met) + 16 L-Phenylalanyl-tRNA(Phe) + 6 L-Prolyl-tRNA(Pro) + 12 L-Seryl-tRNA(Ser) + 16 L-Threonyl-tRNA(Thr) + 3 L-Tryptophanyl-tRNA(Trp) + 21 L-Valyl-tRNA(Val) + 11 L-Aspartyl-tRNA(Asp) + 19 L-Glutamyl-tRNA(Glu) → 938 H+ + 938 Phosphate + 469 ADP + 469 GDP + 7 tRNA(Tyr) + 11 tRNA(Ala) + 13 tRNA(Arg) + 13 tRNA(Asn) + 3 tRNA(Cys) + 10 tRNA(Gln) + 7 tRNA(Gly) + 8 tRNA(His) + 7 tRNA(Ile) + 27 tRNA(Leu) + 20 tRNA(Lys) + 4 tRNA(Met) + 16 tRNA(Phe) + 6 tRNA(Pro) + 12 tRNA(Ser) + 16 tRNA(Thr) + 3 tRNA(Trp) + 21 tRNA(Val) + 11 tRNA(Asp) + 19 tRNA (Glu) + PAS_chr2-1_0564_peptide  (cytoplasm)

17134. r_PAS_chr2-1_0572_peptide_translation
   1710 H2O + 855 ATP + 855 GTP + 13 L-Tyrosyl-tRNA(Tyr) + 35 L-Alanyl-tRNA(Ala) + 19 L-Arginyl-tRNA(Arg) + 21 L-Asparaginyl-tRNA(Asn) + 3 L-Cysteinyl-tRNA(Cys) + 13 L-Glutaminyl-tRNA(Gln) + 30 Glycyl-tRNA(Gly) + 4 L-Histidyl-tRNA(His) + 21 L-Isoleucyl-tRNA(Ile) + 38 L-Leucyl-tRNA(Leu) + 38 L-Lysine-tRNA (Lys) + 11 L-Methionyl-tRNA (Met) + 15 L-Phenylalanyl-tRNA(Phe) + 19 L-Prolyl-tRNA(Pro) + 30 L-Seryl-tRNA(Ser) + 23 L-Threonyl-tRNA(Thr) + 4 L-Tryptophanyl-tRNA(Trp) + 22 L-Valyl-tRNA(Val) + 32 L-Aspartyl-tRNA(Asp) + 36 L-Glutamyl-tRNA(Glu) → 1710 H+ + 1710 Phosphate + 855 ADP + 855 GDP + 13 tRNA(Tyr) + 35 tRNA(Ala) + 19 tRNA(Arg) + 21 tRNA(Asn) + 3 tRNA(Cys) + 13 tRNA(Gln) + 30 tRNA(Gly) + 4 tRNA(His) + 21 tRNA(Ile) + 38 tRNA(Leu) + 38 tRNA(Lys) + 11 tRNA(Met) + 15 tRNA(Phe) + 19 tRNA(Pro) + 30 tRNA(Ser) + 23 tRNA(Thr) + 4 tRNA(Trp) + 22 tRNA(Val) + 32 tRNA(Asp) + 36 tRNA (Glu) + PAS_chr2-1_0572_peptide  (cytoplasm)

17135. r_PAS_chr2-1_0589_peptide_translation
   706 H2O + 353 ATP + 353 GTP + 13 L-Tyrosyl-tRNA(Tyr) + 10 L-Alanyl-tRNA(Ala) + 5 L-Arginyl-tRNA(Arg) + 13 L-Asparaginyl-tRNA(Asn) + 5 L-Glutaminyl-tRNA(Gln) + 11 Glycyl-tRNA(Gly) + 2 L-Histidyl-tRNA(His) + 15 L-Isoleucyl-tRNA(Ile) + 22 L-Leucyl-tRNA(Leu) + 15 L-Lysine-tRNA (Lys) + 3 L-Methionyl-tRNA (Met) + 7 L-Phenylalanyl-tRNA(Phe) + 4 L-Prolyl-tRNA(Pro) + 9 L-Seryl-tRNA(Ser) + 10 L-Threonyl-tRNA(Thr) + L-Tryptophanyl-tRNA(Trp) + 11 L-Valyl-tRNA(Val) + 9 L-Aspartyl-tRNA(Asp) + 11 L-Glutamyl-tRNA(Glu) → 706 H+ + 706 Phosphate + 353 ADP + 353 GDP + 13 tRNA(Tyr) + 10 tRNA(Ala) + 5 tRNA(Arg) + 13 tRNA(Asn) + 5 tRNA(Gln) + 11 tRNA(Gly) + 2 tRNA(His) + 15 tRNA(Ile) + 22 tRNA(Leu) + 15 tRNA(Lys) + 3 tRNA(Met) + 7 tRNA(Phe) + 4 tRNA(Pro) + 9 tRNA(Ser) + 10 tRNA(Thr) + tRNA(Trp) + 11 tRNA(Val) + 9 tRNA(Asp) + 11 tRNA (Glu) + PAS_chr2-1_0589_peptide  (cytoplasm)

17136. r_PAS_chr2-1_0633_peptide_translation
   794 H2O + 397 ATP + 397 GTP + 7 L-Tyrosyl-tRNA(Tyr) + 5 L-Alanyl-tRNA(Ala) + 10 L-Arginyl-tRNA(Arg) + 12 L-Asparaginyl-tRNA(Asn) + 3 L-Cysteinyl-tRNA(Cys) + 8 L-Glutaminyl-tRNA(Gln) + 8 Glycyl-tRNA(Gly) + 6 L-Histidyl-tRNA(His) + 12 L-Isoleucyl-tRNA(Ile) + 13 L-Leucyl-tRNA(Leu) + 12 L-Lysine-tRNA (Lys) + 3 L-Methionyl-tRNA (Met) + 13 L-Phenylalanyl-tRNA(Phe) + 6 L-Prolyl-tRNA(Pro) + 19 L-Seryl-tRNA(Ser) + 14 L-Threonyl-tRNA(Thr) + 2 L-Tryptophanyl-tRNA(Trp) + 23 L-Valyl-tRNA(Val) + 11 L-Aspartyl-tRNA(Asp) + 11 L-Glutamyl-tRNA(Glu) → 794 H+ + 794 Phosphate + 397 ADP + 397 GDP + 7 tRNA(Tyr) + 5 tRNA(Ala) + 10 tRNA(Arg) + 12 tRNA(Asn) + 3 tRNA(Cys) + 8 tRNA(Gln) + 8 tRNA(Gly) + 6 tRNA(His) + 12 tRNA(Ile) + 13 tRNA(Leu) + 12 tRNA(Lys) + 3 tRNA(Met) + 13 tRNA(Phe) + 6 tRNA(Pro) + 19 tRNA(Ser) + 14 tRNA(Thr) + 2 tRNA(Trp) + 23 tRNA(Val) + 11 tRNA(Asp) + 11 tRNA (Glu) + PAS_chr2-1_0633_peptide  (cytoplasm)

17137. r_PAS_chr2-1_0636_peptide_translation
   978 H2O + 489 ATP + 489 GTP + 7 L-Tyrosyl-tRNA(Tyr) + 10 L-Alanyl-tRNA(Ala) + 6 L-Arginyl-tRNA(Arg) + 21 L-Asparaginyl-tRNA(Asn) + 4 L-Cysteinyl-tRNA(Cys) + 11 L-Glutaminyl-tRNA(Gln) + 10 Glycyl-tRNA(Gly) + 7 L-Histidyl-tRNA(His) + 18 L-Isoleucyl-tRNA(Ile) + 34 L-Leucyl-tRNA(Leu) + 16 L-Lysine-tRNA (Lys) + 6 L-Methionyl-tRNA (Met) + 16 L-Phenylalanyl-tRNA(Phe) + 7 L-Prolyl-tRNA(Pro) + 17 L-Seryl-tRNA(Ser) + 10 L-Threonyl-tRNA(Thr) + 2 L-Tryptophanyl-tRNA(Trp) + 13 L-Valyl-tRNA(Val) + 15 L-Aspartyl-tRNA(Asp) + 14 L-Glutamyl-tRNA(Glu) → 978 H+ + 978 Phosphate + 489 ADP + 489 GDP + 7 tRNA(Tyr) + 10 tRNA(Ala) + 6 tRNA(Arg) + 21 tRNA(Asn) + 4 tRNA(Cys) + 11 tRNA(Gln) + 10 tRNA(Gly) + 7 tRNA(His) + 18 tRNA(Ile) + 34 tRNA(Leu) + 16 tRNA(Lys) + 6 tRNA(Met) + 16 tRNA(Phe) + 7 tRNA(Pro) + 17 tRNA(Ser) + 10 tRNA(Thr) + 2 tRNA(Trp) + 13 tRNA(Val) + 15 tRNA(Asp) + 14 tRNA (Glu) + PAS_chr2-1_0636_peptide  (cytoplasm)

17138. r_PAS_chr2-1_0644_peptide_translation
   1194 H2O + 597 ATP + 597 GTP + 14 L-Tyrosyl-tRNA(Tyr) + 46 L-Alanyl-tRNA(Ala) + 13 L-Arginyl-tRNA(Arg) + 13 L-Asparaginyl-tRNA(Asn) + 6 L-Cysteinyl-tRNA(Cys) + 7 L-Glutaminyl-tRNA(Gln) + 10 Glycyl-tRNA(Gly) + 3 L-Histidyl-tRNA(His) + 13 L-Isoleucyl-tRNA(Ile) + 28 L-Leucyl-tRNA(Leu) + 29 L-Lysine-tRNA (Lys) + 3 L-Methionyl-tRNA (Met) + 16 L-Phenylalanyl-tRNA(Phe) + 6 L-Prolyl-tRNA(Pro) + 24 L-Seryl-tRNA(Ser) + 5 L-Threonyl-tRNA(Thr) + 3 L-Tryptophanyl-tRNA(Trp) + 8 L-Valyl-tRNA(Val) + 25 L-Aspartyl-tRNA(Asp) + 26 L-Glutamyl-tRNA(Glu) → 1194 H+ + 1194 Phosphate + 597 ADP + 597 GDP + 14 tRNA(Tyr) + 46 tRNA(Ala) + 13 tRNA(Arg) + 13 tRNA(Asn) + 6 tRNA(Cys) + 7 tRNA(Gln) + 10 tRNA(Gly) + 3 tRNA(His) + 13 tRNA(Ile) + 28 tRNA(Leu) + 29 tRNA(Lys) + 3 tRNA(Met) + 16 tRNA(Phe) + 6 tRNA(Pro) + 24 tRNA(Ser) + 5 tRNA(Thr) + 3 tRNA(Trp) + 8 tRNA(Val) + 25 tRNA(Asp) + 26 tRNA (Glu) + PAS_chr2-1_0644_peptide  (cytoplasm)

17139. r_PAS_chr2-1_0699_peptide_translation
   4326 H2O + 2163 ATP + 2163 GTP + 46 L-Tyrosyl-tRNA(Tyr) + 49 L-Alanyl-tRNA(Ala) + 43 L-Arginyl-tRNA(Arg) + 57 L-Asparaginyl-tRNA(Asn) + 14 L-Cysteinyl-tRNA(Cys) + 43 L-Glutaminyl-tRNA(Gln) + 42 Glycyl-tRNA(Gly) + 26 L-Histidyl-tRNA(His) + 72 L-Isoleucyl-tRNA(Ile) + 139 L-Leucyl-tRNA(Leu) + 44 L-Lysine-tRNA (Lys) + 24 L-Methionyl-tRNA (Met) + 60 L-Phenylalanyl-tRNA(Phe) + 57 L-Prolyl-tRNA(Pro) + 123 L-Seryl-tRNA(Ser) + 54 L-Threonyl-tRNA(Thr) + 13 L-Tryptophanyl-tRNA(Trp) + 78 L-Valyl-tRNA(Val) + 43 L-Aspartyl-tRNA(Asp) + 54 L-Glutamyl-tRNA(Glu) → 4326 H+ + 4326 Phosphate + 2163 ADP + 2163 GDP + 46 tRNA(Tyr) + 49 tRNA(Ala) + 43 tRNA(Arg) + 57 tRNA(Asn) + 14 tRNA(Cys) + 43 tRNA(Gln) + 42 tRNA(Gly) + 26 tRNA(His) + 72 tRNA(Ile) + 139 tRNA(Leu) + 44 tRNA(Lys) + 24 tRNA(Met) + 60 tRNA(Phe) + 57 tRNA(Pro) + 123 tRNA(Ser) + 54 tRNA(Thr) + 13 tRNA(Trp) + 78 tRNA(Val) + 43 tRNA(Asp) + 54 tRNA (Glu) + PAS_chr2-1_0699_peptide  (cytoplasm)

17140. r_PAS_chr2-1_0772_peptide_translation
   1834 H2O + 917 ATP + 917 GTP + 17 L-Tyrosyl-tRNA(Tyr) + 25 L-Alanyl-tRNA(Ala) + 20 L-Arginyl-tRNA(Arg) + 19 L-Asparaginyl-tRNA(Asn) + 3 L-Cysteinyl-tRNA(Cys) + 15 L-Glutaminyl-tRNA(Gln) + 30 Glycyl-tRNA(Gly) + 15 L-Histidyl-tRNA(His) + 24 L-Isoleucyl-tRNA(Ile) + 49 L-Leucyl-tRNA(Leu) + 26 L-Lysine-tRNA (Lys) + 14 L-Methionyl-tRNA (Met) + 31 L-Phenylalanyl-tRNA(Phe) + 21 L-Prolyl-tRNA(Pro) + 35 L-Seryl-tRNA(Ser) + 20 L-Threonyl-tRNA(Thr) + 8 L-Tryptophanyl-tRNA(Trp) + 28 L-Valyl-tRNA(Val) + 32 L-Aspartyl-tRNA(Asp) + 26 L-Glutamyl-tRNA(Glu) → 1834 H+ + 1834 Phosphate + 917 ADP + 917 GDP + 17 tRNA(Tyr) + 25 tRNA(Ala) + 20 tRNA(Arg) + 19 tRNA(Asn) + 3 tRNA(Cys) + 15 tRNA(Gln) + 30 tRNA(Gly) + 15 tRNA(His) + 24 tRNA(Ile) + 49 tRNA(Leu) + 26 tRNA(Lys) + 14 tRNA(Met) + 31 tRNA(Phe) + 21 tRNA(Pro) + 35 tRNA(Ser) + 20 tRNA(Thr) + 8 tRNA(Trp) + 28 tRNA(Val) + 32 tRNA(Asp) + 26 tRNA (Glu) + PAS_chr2-1_0772_peptide  (cytoplasm)

17141. r_PAS_chr2-1_0788_peptide_translation
   1838 H2O + 919 ATP + 919 GTP + 19 L-Tyrosyl-tRNA(Tyr) + 15 L-Alanyl-tRNA(Ala) + 25 L-Arginyl-tRNA(Arg) + 26 L-Asparaginyl-tRNA(Asn) + 4 L-Cysteinyl-tRNA(Cys) + 13 L-Glutaminyl-tRNA(Gln) + 20 Glycyl-tRNA(Gly) + 14 L-Histidyl-tRNA(His) + 37 L-Isoleucyl-tRNA(Ile) + 49 L-Leucyl-tRNA(Leu) + 29 L-Lysine-tRNA (Lys) + 10 L-Methionyl-tRNA (Met) + 18 L-Phenylalanyl-tRNA(Phe) + 20 L-Prolyl-tRNA(Pro) + 52 L-Seryl-tRNA(Ser) + 25 L-Threonyl-tRNA(Thr) + 7 L-Tryptophanyl-tRNA(Trp) + 30 L-Valyl-tRNA(Val) + 25 L-Aspartyl-tRNA(Asp) + 21 L-Glutamyl-tRNA(Glu) → 1838 H+ + 1838 Phosphate + 919 ADP + 919 GDP + 19 tRNA(Tyr) + 15 tRNA(Ala) + 25 tRNA(Arg) + 26 tRNA(Asn) + 4 tRNA(Cys) + 13 tRNA(Gln) + 20 tRNA(Gly) + 14 tRNA(His) + 37 tRNA(Ile) + 49 tRNA(Leu) + 29 tRNA(Lys) + 10 tRNA(Met) + 18 tRNA(Phe) + 20 tRNA(Pro) + 52 tRNA(Ser) + 25 tRNA(Thr) + 7 tRNA(Trp) + 30 tRNA(Val) + 25 tRNA(Asp) + 21 tRNA (Glu) + PAS_chr2-1_0788_peptide  (cytoplasm)

17142. r_PAS_chr2-1_0892_peptide_translation
   1538 H2O + 769 ATP + 769 GTP + 7 L-Tyrosyl-tRNA(Tyr) + 44 L-Alanyl-tRNA(Ala) + 15 L-Arginyl-tRNA(Arg) + 38 L-Asparaginyl-tRNA(Asn) + 24 L-Glutaminyl-tRNA(Gln) + 33 Glycyl-tRNA(Gly) + 3 L-Histidyl-tRNA(His) + 11 L-Isoleucyl-tRNA(Ile) + 24 L-Leucyl-tRNA(Leu) + 7 L-Lysine-tRNA (Lys) + 24 L-Methionyl-tRNA (Met) + 14 L-Phenylalanyl-tRNA(Phe) + 28 L-Prolyl-tRNA(Pro) + 38 L-Seryl-tRNA(Ser) + 24 L-Threonyl-tRNA(Thr) + 13 L-Valyl-tRNA(Val) + 15 L-Aspartyl-tRNA(Asp) + 22 L-Glutamyl-tRNA(Glu) → 1538 H+ + 1538 Phosphate + 769 ADP + 769 GDP + 7 tRNA(Tyr) + 44 tRNA(Ala) + 15 tRNA(Arg) + 38 tRNA(Asn) + 24 tRNA(Gln) + 33 tRNA(Gly) + 3 tRNA(His) + 11 tRNA(Ile) + 24 tRNA(Leu) + 7 tRNA(Lys) + 24 tRNA(Met) + 14 tRNA(Phe) + 28 tRNA(Pro) + 38 tRNA(Ser) + 24 tRNA(Thr) + 13 tRNA(Val) + 15 tRNA(Asp) + 22 tRNA (Glu) + PAS_chr2-1_0892_peptide  (cytoplasm)

17143. r_PAS_chr2-2_0066_peptide_translation
   1614 H2O + 807 ATP + 807 GTP + 12 L-Tyrosyl-tRNA(Tyr) + 25 L-Alanyl-tRNA(Ala) + 18 L-Arginyl-tRNA(Arg) + 12 L-Asparaginyl-tRNA(Asn) + 10 L-Cysteinyl-tRNA(Cys) + 23 L-Glutaminyl-tRNA(Gln) + 50 Glycyl-tRNA(Gly) + 6 L-Histidyl-tRNA(His) + 24 L-Isoleucyl-tRNA(Ile) + 25 L-Leucyl-tRNA(Leu) + 33 L-Lysine-tRNA (Lys) + 8 L-Methionyl-tRNA (Met) + 12 L-Phenylalanyl-tRNA(Phe) + 22 L-Prolyl-tRNA(Pro) + 23 L-Seryl-tRNA(Ser) + 15 L-Threonyl-tRNA(Thr) + 29 L-Valyl-tRNA(Val) + 28 L-Aspartyl-tRNA(Asp) + 28 L-Glutamyl-tRNA(Glu) → 1614 H+ + 1614 Phosphate + 807 ADP + 807 GDP + 12 tRNA(Tyr) + 25 tRNA(Ala) + 18 tRNA(Arg) + 12 tRNA(Asn) + 10 tRNA(Cys) + 23 tRNA(Gln) + 50 tRNA(Gly) + 6 tRNA(His) + 24 tRNA(Ile) + 25 tRNA(Leu) + 33 tRNA(Lys) + 8 tRNA(Met) + 12 tRNA(Phe) + 22 tRNA(Pro) + 23 tRNA(Ser) + 15 tRNA(Thr) + 29 tRNA(Val) + 28 tRNA(Asp) + 28 tRNA (Glu) + PAS_chr2-2_0066_peptide  (cytoplasm)

17144. r_PAS_chr2-2_0087_peptide_translation
   730 H2O + 365 ATP + 365 GTP + 5 L-Tyrosyl-tRNA(Tyr) + 12 L-Alanyl-tRNA(Ala) + 10 L-Arginyl-tRNA(Arg) + 13 L-Asparaginyl-tRNA(Asn) + L-Cysteinyl-tRNA(Cys) + 6 L-Glutaminyl-tRNA(Gln) + 12 Glycyl-tRNA(Gly) + 4 L-Histidyl-tRNA(His) + 10 L-Isoleucyl-tRNA(Ile) + 24 L-Leucyl-tRNA(Leu) + 10 L-Lysine-tRNA (Lys) + 5 L-Methionyl-tRNA (Met) + 8 L-Phenylalanyl-tRNA(Phe) + 4 L-Prolyl-tRNA(Pro) + 9 L-Seryl-tRNA(Ser) + 9 L-Threonyl-tRNA(Thr) + 4 L-Tryptophanyl-tRNA(Trp) + 13 L-Valyl-tRNA(Val) + 11 L-Aspartyl-tRNA(Asp) + 12 L-Glutamyl-tRNA(Glu) → 730 H+ + 730 Phosphate + 365 ADP + 365 GDP + 5 tRNA(Tyr) + 12 tRNA(Ala) + 10 tRNA(Arg) + 13 tRNA(Asn) + tRNA(Cys) + 6 tRNA(Gln) + 12 tRNA(Gly) + 4 tRNA(His) + 10 tRNA(Ile) + 24 tRNA(Leu) + 10 tRNA(Lys) + 5 tRNA(Met) + 8 tRNA(Phe) + 4 tRNA(Pro) + 9 tRNA(Ser) + 9 tRNA(Thr) + 4 tRNA(Trp) + 13 tRNA(Val) + 11 tRNA(Asp) + 12 tRNA (Glu) + PAS_chr2-2_0087_peptide  (cytoplasm)

17145. r_PAS_chr2-2_0114_peptide_translation
   1510 H2O + 755 ATP + 755 GTP + 19 L-Tyrosyl-tRNA(Tyr) + 19 L-Alanyl-tRNA(Ala) + 24 L-Arginyl-tRNA(Arg) + 20 L-Asparaginyl-tRNA(Asn) + 13 L-Cysteinyl-tRNA(Cys) + 17 L-Glutaminyl-tRNA(Gln) + 22 Glycyl-tRNA(Gly) + 7 L-Histidyl-tRNA(His) + 26 L-Isoleucyl-tRNA(Ile) + 42 L-Leucyl-tRNA(Leu) + 23 L-Lysine-tRNA (Lys) + 6 L-Methionyl-tRNA (Met) + 28 L-Phenylalanyl-tRNA(Phe) + 12 L-Prolyl-tRNA(Pro) + 19 L-Seryl-tRNA(Ser) + 18 L-Threonyl-tRNA(Thr) + 13 L-Tryptophanyl-tRNA(Trp) + 21 L-Valyl-tRNA(Val) + 13 L-Aspartyl-tRNA(Asp) + 15 L-Glutamyl-tRNA(Glu) → 1510 H+ + 1510 Phosphate + 755 ADP + 755 GDP + 19 tRNA(Tyr) + 19 tRNA(Ala) + 24 tRNA(Arg) + 20 tRNA(Asn) + 13 tRNA(Cys) + 17 tRNA(Gln) + 22 tRNA(Gly) + 7 tRNA(His) + 26 tRNA(Ile) + 42 tRNA(Leu) + 23 tRNA(Lys) + 6 tRNA(Met) + 28 tRNA(Phe) + 12 tRNA(Pro) + 19 tRNA(Ser) + 18 tRNA(Thr) + 13 tRNA(Trp) + 21 tRNA(Val) + 13 tRNA(Asp) + 15 tRNA (Glu) + PAS_chr2-2_0114_peptide  (cytoplasm)

17146. r_PAS_chr2-2_0180_peptide_translation
   610 H2O + 305 ATP + 305 GTP + 8 L-Tyrosyl-tRNA(Tyr) + 6 L-Alanyl-tRNA(Ala) + 2 L-Arginyl-tRNA(Arg) + 12 L-Asparaginyl-tRNA(Asn) + L-Cysteinyl-tRNA(Cys) + 10 L-Glutaminyl-tRNA(Gln) + 9 Glycyl-tRNA(Gly) + 3 L-Histidyl-tRNA(His) + 12 L-Isoleucyl-tRNA(Ile) + 19 L-Leucyl-tRNA(Leu) + 9 L-Lysine-tRNA (Lys) + 5 L-Methionyl-tRNA (Met) + 7 L-Phenylalanyl-tRNA(Phe) + 6 L-Prolyl-tRNA(Pro) + 13 L-Seryl-tRNA(Ser) + 11 L-Threonyl-tRNA(Thr) + 9 L-Valyl-tRNA(Val) + 4 L-Aspartyl-tRNA(Asp) + 6 L-Glutamyl-tRNA(Glu) → 610 H+ + 610 Phosphate + 305 ADP + 305 GDP + 8 tRNA(Tyr) + 6 tRNA(Ala) + 2 tRNA(Arg) + 12 tRNA(Asn) + tRNA(Cys) + 10 tRNA(Gln) + 9 tRNA(Gly) + 3 tRNA(His) + 12 tRNA(Ile) + 19 tRNA(Leu) + 9 tRNA(Lys) + 5 tRNA(Met) + 7 tRNA(Phe) + 6 tRNA(Pro) + 13 tRNA(Ser) + 11 tRNA(Thr) + 9 tRNA(Val) + 4 tRNA(Asp) + 6 tRNA (Glu) + PAS_chr2-2_0180_peptide  (cytoplasm)